2702.435 (emmamglass/bacterialvaginosis_interactions): Fatty acid biosynthesis
Organism: Gardnerella vaginalis
33 reactions and 5 genes.
The model file names no subsystems; reactions are grouped by the subsystem or pathway that their identifiers have in BiGG, VMH, KEGG or MetaCyc, so a group may be only a fragment of its pathway.
Gene identifiers with a prefix, such as gvg:HMPREF0421_21228, appear to be sequence matches in KEGG and can belong to other species.

1. 3-Oxo-Dodecanoyl-[Acyl-Carrier Protein] Reductase (rxn38489_c), EC 1.1.1.100, 2.3.1.85, 2.3.1.86
   D-3-Hydroxydodecanoyl-[acp] + NADP <-> 3-oxododecanoyl-acp + NADPH  (cytosol)
   Genes: gvg:HMPREF0421_21228

2. 3-oxo-dodecanoyl-[acyl-carrier protein] synthase (rxn38487_c), EC 2.3.1.179, 2.3.1.180, 2.3.1.41
   Decanoyl-ACP + Malonyl-acyl-carrierprotein- <-> CO2 + 3-oxododecanoyl-acp + ACP  (cytosol)
   Genes: gvg:HMPREF0421_21228

3. 3-oxoacyl-[acyl-carrier-protein] synthase (rxn31276_c), EC 2.3.1.179, 2.3.1.180, 2.3.1.41
   Myristoyl-ACP + Malonyl-acyl-carrierprotein- <-> CO2 + 3-oxohexadecanoyl-acp + ACP  (cytosol)
   Genes: gvg:HMPREF0421_21228

4. (3R)-3-Hydroxypalmitoyl-[acyl-carrier-protein]:NADP+ oxidoreductase (rxn31257_c), EC 1.1.1.100, 2.3.1.85, 2.3.1.86
   R-3-hydroxypalmitoyl-acyl-carrierprotein- + NADP + 2 H+ <-> NADPH + 3-oxohexadecanoyl-acp  (cytosol)
   Genes: gvg:HMPREF0421_21228

5. Acetoacetyl-[Acyl-Carrier Protein] Synthase (rxn37965_c), EC 2.3.1.179, 2.3.1.180, 2.3.1.41
   Acetyl-ACP + Malonyl-acyl-carrierprotein- <-> Acetoacetyl-ACP + CO2 + ACP  (cytosol)
   Genes: gvg:HMPREF0421_21228

6. (3R)-3-Hydroxybutanoyl-[acyl-carrier protein]:NADP+ oxidoreductase (rxn31254_c), EC 1.1.1.100, 2.3.1.85, 2.3.1.86
   (R)-3-Hydroxybutanoyl-[acyl-carrier protein] + NADP <-> NADPH + Acetoacetyl-ACP  (cytosol)
   Genes: gvg:HMPREF0421_21228

7. 3-Oxoacyl-[Acyl-Carrier-Protein] Synthase Homolog (rxn30096_c), EC 2.3.1.-, 2.3.1.179, 2.3.1.41
   hexadecanoyl-acp + H+ + Malonyl-acyl-carrierprotein- <-> 3-Oxostearoyl-[acp] + CO2 + ACP  (cytosol)
   Genes: gvg:HMPREF0421_21228

8. Beta-Ketoacyl-Acp Synthetase (rxn38490_c), EC 2.3.1.179, 2.3.1.180, 2.3.1.41
   Dodecanoyl-ACP + Malonyl-acyl-carrierprotein- <-> CO2 + 3-oxotetradecanoyl-acp + ACP  (cytosol)
   Genes: gvg:HMPREF0421_21228

9. 3-Oxo-Meristoyl-[Acyl-Carrier Protein] Reductase (rxn38492_c), EC 1.1.1.100, 2.3.1.85, 2.3.1.86
   HMA + NADP <-> 3-oxotetradecanoyl-acp + NADPH  (cytosol)
   Genes: gvg:HMPREF0421_21228

10. FabD (rxn30156_c), EC 2.3.1.39, 2.3.1.85, 2.3.1.86
   Malonyl-CoA + H+ + ACP <-> CoA + Malonyl-acyl-carrierprotein-  (cytosol)
   Genes: gvg:HMPREF0421_21228

11. 3-oxo-decanoyl-[acyl-carrier protein] synthase (rxn38486_c), EC 2.3.1.179, 2.3.1.180, 2.3.1.41
   Octanoyl-ACP + Malonyl-acyl-carrierprotein- <-> 3-oxodecanoyl-acp + CO2 + ACP  (cytosol)
   Genes: gvg:HMPREF0421_21228

12. (3R)-3-Hydroxydecanoyl-[acyl-carrier-protein]:NADP+ oxidoreductase (rxn31255_c), EC 1.1.1.100, 2.3.1.85, 2.3.1.86
   (R)-3-Hydroxydecanoyl-[acyl-carrier protein] + NADP <-> NADPH + H+ + 3-oxodecanoyl-acp  (cytosol)
   Genes: gvg:HMPREF0421_21228

13. 3-oxoacyl-[acyl-carrier-protein] synthase III, beta-ketoacyl-ACP synthase III / 3-ketoacyl-acyl carrier protein synthase III (KAS III) (rxn31225_c), EC 2.3.1.179, 2.3.1.180, 2.3.1.38
   Acetyl-CoA + ACP <-> CoA + Acetyl-ACP  (cytosol)
   Genes: gvg:HMPREF0421_21228

14. 3-oxo-hexanoyl-[acyl-carrier protein] synthase (rxn38482_c), EC 2.3.1.179, 2.3.1.180, 2.3.1.41
   Butyryl-ACP + Malonyl-acyl-carrierprotein- <-> 3-Oxohexanoyl-[acp] + CO2 + ACP  (cytosol)
   Genes: gvg:HMPREF0421_21228

15. 3-Hydroxyhexanoyl-[Acyl-Carrier Protein] Reductase (rxn38484_c), EC 1.1.1.100, 2.3.1.85, 2.3.1.86
   NADP + D-3-Hydroxyhexanoyl-[acp] <-> NADPH + 3-Oxohexanoyl-[acp]  (cytosol)
   Genes: gvg:HMPREF0421_21228

16. 3-oxo-octanoyl-[acyl-carrier protein] synthase (rxn38485_c), EC 2.3.1.179, 2.3.1.180, 2.3.1.41
   H+ + Hexanoyl-ACP + Malonyl-acyl-carrierprotein- <-> CO2 + 3-oxooctanoyl-acp + ACP  (cytosol)
   Genes: gvg:HMPREF0421_21228

17. (3R)-3-Hydroxyoctanoyl-[acyl-carrier-protein]:NADP+ oxidoreductase (rxn31256_c), EC 1.1.1.100, 2.3.1.85, 2.3.1.86
   (R)-3-Hydroxyoctanoyl-[acyl-carrier protein] + NADP <-> 3-oxooctanoyl-acp + NADPH + H+  (cytosol)
   Genes: gvg:HMPREF0421_21228

18. Trans Dodec-2-Enoyl-[Acp] Reductase (rxn25749_c), EC 1.3.1.9, 2.3.1.86
   NAD + Dodecanoyl-ACP <-> NADH + (2E)-Dodecenoyl-[acp] + 2 H+  (cytosol)
   Genes: gvg:HMPREF0421_21228

19. Fatty-Acid Synthase (rxn31325_c), EC 2.3.1.85, 2.3.1.86, 4.2.1.58
   D-3-Hydroxydodecanoyl-[acp] <-> H2O + (2E)-Dodecenoyl-[acp]  (cytosol)
   Genes: gvg:HMPREF0421_21228

20. 2enoyl-acp reductase (c10:0) (rxn31272_c), EC 1.3.1.9, 2.3.1.86
   Decanoyl-ACP + NAD <-> (2E)-Decenoyl-[acp] + NADH + 2 H+  (cytosol)
   Genes: gvg:HMPREF0421_21228

21. Fatty-Acid Synthase (rxn31324_c), EC 2.3.1.85, 2.3.1.86, 4.2.1.58
   (R)-3-Hydroxydecanoyl-[acyl-carrier protein] <-> H2O + H+ + (2E)-Decenoyl-[acp]  (cytosol)
   Genes: gvg:HMPREF0421_21228

22. Fatty-Acid Synthase (rxn31323_c), EC 2.3.1.85, 2.3.1.86, 4.2.1.58
   (R)-3-Hydroxyoctanoyl-[acyl-carrier protein] <-> (2E)-Octenoyl-[acp] + H2O  (cytosol)
   Genes: gvg:HMPREF0421_21228

23. Trans Oct-2-Enoyl-[Acp] Reductase (rxn25746_c), EC 1.3.1.9, 2.3.1.86
   Octanoyl-ACP + NAD <-> NADH + H+ + (2E)-Octenoyl-[acp]  (cytosol)
   Genes: gvg:HMPREF0421_21228

24. Fatty-Acid Synthase (rxn31326_c), EC 2.3.1.85, 2.3.1.86, 4.2.1.59
   HMA <-> (2E)-Tetradecenoyl-[acp] + H2O  (cytosol)
   Genes: gvg:HMPREF0421_21228

25. C-acyltransferase(decarboxylating, oxoacyl- and enoyl-reducing) (rxn31275_c), EC 1.3.1.9, 2.3.1.86
   NAD + Myristoyl-ACP <-> NADH + 2 H+ + (2E)-Tetradecenoyl-[acp]  (cytosol)
   Genes: gvg:HMPREF0421_21228

26. 2enoyl-acp reductase (c16:0) (rxn31277_c), EC 1.3.1.9, 2.3.1.86
   NAD + hexadecanoyl-acp <-> (2E)-Hexadecenoyl-[acp] + NADH + H+  (cytosol)
   Genes: gvg:HMPREF0421_21228

27. Fatty-Acid Synthase (rxn31327_c), EC 2.3.1.85, 2.3.1.86, 4.2.1.61
   2 H+ + R-3-hydroxypalmitoyl-acyl-carrierprotein- <-> H2O + (2E)-Hexadecenoyl-[acp]  (cytosol)
   Genes: gvg:HMPREF0421_21228

28. Trans Hex-2-Enoyl-[Acp]-Reductase (rxn25745_c), EC 1.3.1.9, 2.3.1.86
   Hexanoyl-ACP + NAD <-> (2E)-Hexenoyl-[acp] + NADH + H+  (cytosol)
   Genes: gvg:HMPREF0421_21228

29. Fatty-Acid Synthase (rxn31322_c), EC 2.3.1.85, 2.3.1.86, 4.2.1.58
   D-3-Hydroxyhexanoyl-[acp] <-> H2O + (2E)-Hexenoyl-[acp]  (cytosol)
   Genes: gvg:HMPREF0421_21228

30. 2enoyl-acp reductase (c4:0) (rxn31253_c), EC 1.3.1.9, 2.3.1.86
   Butyryl-ACP + NAD <-> But-2-enoyl-[acyl-carrier protein] + NADH + 2 H+  (cytosol)
   Genes: gvg:HMPREF0421_21228

31. Crotonoyl-[Acyl-Carrier-Protein] Hydratase (rxn31321_c), EC 4.2.1.58
   (R)-3-Hydroxybutanoyl-[acyl-carrier protein] <-> H2O + But-2-enoyl-[acyl-carrier protein]  (cytosol)
   Genes: gvg:HMPREF0421_21228

32. Acyl-Coenzyme A Ligase (rxn37337_c), EC 6.2.1.3
   Palmitate + ATP + CoA -> Palmitoyl-CoA + PPi + AMP + H+  (cytosol)
   Genes: gvg:HMPREF0421_20805 or gvh:HMPREF9231_0834 or gvh:HMPREF9231_0620

33. ACCOACr (rxn38011_c), EC 6.4.1.2
   ATP + Acetyl-CoA + H2CO3 -> ADP + Phosphate + H+ + Malonyl-CoA  (cytosol)
   Genes: gvh:HMPREF9231_0303

Genes: gvg:HMPREF0421_21228, gvg:HMPREF0421_20805, gvh:HMPREF9231_0834, gvh:HMPREF9231_0620, gvh:HMPREF9231_0303